superoxide radicals degradation in an organism or community that the file does not name
Subsystem of Fischerella-sp-NIES-3754 (paromita98/RECONSTRUCTION-OF-GENOME-SCALE-METABOLIC-MODEL), a genome-scale metabolic model of an organism or community that the file does not name. It holds 4 reactions and 2 genes.

- 2 H2O2 -> 2 H2O + O2 in the cytosol. hydrogen-peroxide:hydrogen-peroxide oxidoreductase (EC 1.11.1.6, 1.11.1.21), no gene assigned.
- H2O2 + Methanol -> 2 H2O + Formaldehyde in the cytosol. methanol:hydrogen-peroxide oxidoreductase (EC 1.11.1.6, 1.11.1.21), no gene assigned.
- 4 O2 + 2 3-Hydroxyanthranilate -> 2 H+ + 2 H2O2 + 2 O2- + Cinnavalininate in the cytosol. Hydorogen-peroxide:hydrogen-peroxide oxidoreductase (EC 1.11.1.6, 1.11.1.21), no gene assigned.
- 2 H+ + 2 O2- -> H2O2 + O2 in the cytosol. Superoxide:superoxide oxidoreductase (EC 1.15.1.1), encoded by NZ_AP017305_1_4614488_4613895 or NZ_AP017305_1_535571_534975.